One subsystem of 78346.0 (lanl/friendlyNets), a genome-scale metabolic model of Bifidobacterium ruminantium: 10 reactions and 9 genes.
The model file names no subsystems; reactions are grouped by the subsystem or pathway that their identifiers have in BiGG, VMH, KEGG or MetaCyc, so a group may be only a fragment of its pathway.

1. 5-Amino-2-oxopentanoate:2-oxoglutarate aminotransferase, EC 2.6.1.9
   L-histidinol-phosphate + 2-Oxoglutarate ⇌ imidazole acetol-phosphate + L-Glutamate  (cytosol)
   Genes: MBM6746630.1

2. 1-(5-phospho-D-ribosyl)-ATP:diphosphate phospho-alpha-D-ribosyl-transferase, EC 2.4.2.17
   ATP + PRPP → Phosphoribosyl-ATP + PPi + H+  (cytosol)
   Genes: MBM6746673.1

3. Phosphoribosyl-ATP pyrophosphohydrolase, EC 3.6.1.31
   H2O + Phosphoribosyl-ATP → PPi + 2 H+ + Phosphoribosyl-AMP  (cytosol)
   Genes: MBM6746672.1

4. 1-(5-phospho-D-ribosyl)-AMP 1,6-hydrolase, EC 3.5.4.19
   Phosphoribosyl-AMP + H2O ⇌ phosphoribosylformiminoaicar-phosphate  (cytosol)
   Genes: MBM6746666.1

5. N-(5'-Phospho-D-ribosylformimino)-5-amino-1- (5''-phospho-D-ribosyl)-4-imidazolecarboxamide ketol-isomerase, EC 5.3.1.16
   H+ + phosphoribosylformiminoaicar-phosphate ⇌ phosphoribulosylformimino-AICAR-phosphate  (cytosol)
   Genes: MBM6746626.1

6. Imidazole-glycerol-3-phosphate synthase, EC 2.4.2.-, 4.1.3.-, 4.3.2.10
   L-Glutamine + phosphoribulosylformimino-AICAR-phosphate → D-erythro-imidazol-glycerol-phosphate + L-Glutamate + 2 H+ + AICAR  (cytosol)
   Genes: MBM6746665.1 or MBM6746627.1

7. D-erythro-1-(Imidazol-4-yl)glycerol 3-phosphate hydro-lyase, EC 4.2.1.19
   D-erythro-imidazol-glycerol-phosphate → H2O + imidazole acetol-phosphate  (cytosol)
   Genes: MBM6746629.1

8. L-Histidinol-phosphate phosphohydrolase, EC 3.1.3.15
   H2O + L-histidinol-phosphate → Phosphate + L-Histidinol  (cytosol)

9. L-Histidinol:NAD+ oxidoreductase, EC 1.1.1.23
   L-Histidinol + NAD ⇌ L-Histidinal + NADH + H+  (cytosol)
   Genes: MBM6746631.1

10. L-Histidinal:NAD+ oxidoreductase, EC 1.1.1.23
   H2O + NAD + L-Histidinal → L-Histidine + NADH + 2 H+  (cytosol)
   Genes: MBM6746631.1

Genes: MBM6746630.1, MBM6746673.1, MBM6746631.1, MBM6746666.1, MBM6746626.1, MBM6746665.1, MBM6746627.1, MBM6746672.1, MBM6746629.1

Subsystem: Histidine metabolism